# Triacylglycerol Degradation TG(18:1(9Z)/16:0/20:1(13Z)) (SMP0012765, PW013628)

Organism: Arabidopsis thaliana
Category: Metabolite Pathway / Metabolic

## Summary
In higher plants, the primary seed storage reserve is triacylglycerol rather than carbohydrates. Thus, triacylglycerol degradation is an important pathway from which plants obtain energy for growth. First, triacylglycerol lipase, an enzyme localized to the oil body (storage vacuole) membrane, catalyzes the conversion of a triglyceride into a 1,2-diglyceride. Second, the predicted enzyme diglyceride lipase (coloured orange in the image) is theorized to catalyze the conversion of a 1,2-diglyceride iinto a 2-acylglycerol. Third, a 2-acylglycerol is spontaneously converted into a 1-monoglyceride. Fourth, acylhydrolase catalyzes the conversion of a 1-monoglyceride into glycerol. Fifth, glycerol kinase catalyzes the conversion of glycerol into glycerol 3-phosphate. Sixth, glycerol-3-phosphate dehydrogenase (coloured dark green in the image), localized to the mitochondrial inner membrane, catalyzes the conversion of glycerol 3-phosphate into glycerone phosphate.

## Reactions
1. Water + TG(18:1(9Z)/16:0/20:1(13Z)) => Hydrogen Ion + DG(18:1(9Z)/16:0/0:0) + Paullinic acid; catalysed by triacylglycerol lipase (SDP1); EC 3.1.1.3
2. Water + DG(18:1(9Z)/16:0/0:0) => Oleic acid + Hydrogen Ion + MG(0:0/16:0/0:0); catalysed by diglyceride lipase (?); EC 3.1.1.34/3.1.1.79
3. MG(0:0/16:0/0:0) => MG(16:0/0:0/0:0); spontaneous
4. Water + MG(16:0/0:0/0:0) => Glycerol + Palmitic acid + Hydrogen Ion; catalysed by acylhydrolase (DSEL); EC 3.1.1.23
5. Glycerol + Adenosine triphosphate <=> Adenosine diphosphate + Hydrogen Ion + Glycerol 3-phosphate; catalysed by glycerol kinase (NHO1); EC 2.7.1.30
6. Transport: Glycerol 3-phosphate [Cytosol] => Glycerol 3-phosphate [Mitochondrial Inner Membrane]; transporter: glycerol 3-phosphate transporter (?)
7. Glycerol 3-phosphate + an electron-transfer quinone => Glycerone phosphate + electron-transfer quinol; catalysed by glycerol-3-phosphate dehydrogenase (SDP6); EC 1.1.5.3

## Linked pathways
diacylglycerol and triacylglycerol biosynthesis via TG(18:1(9Z)/16:0/20:1(13Z))

## Proteins
glycerol kinase (NHO1, Q9M8L4); acylhydrolase (DSEL, O49523); glycerol 3-phosphate transporter (?, Z0Z000); glycerol-3-phosphate dehydrogenase (SDP6, Q9SS48); diglyceride lipase (?, Z0Z000); triacylglycerol lipase (SDP1, Q9LZA6)

## Metabolites
Adenosine diphosphate; Adenosine triphosphate; DG(18:1(9Z)/16:0/0:0); Glycerol; Glycerol 3-phosphate; Glycerone phosphate; Hydrogen Ion; MG(0:0/16:0/0:0); MG(16:0/0:0/0:0); Oleic acid; Palmitic acid; Paullinic acid; TG(18:1(9Z)/16:0/20:1(13Z)); Water; an electron-transfer quinone; electron-transfer quinol

## References
PMID 22303259, PMID 21477884, PMID 14756771, PMID 12586344, PMID 11130712, PMID 27862469, PMID 11130713